A KEGG organism pathway
Organism: Salmonella enterica subsp. enterica serovar Gallinarum/pullorum CDC1983-67 (Prokaryotes > Bacteria > Enterobacteria > Salmonella)
The steps and any description are KEGG's general ones. This genome's genes are matched to them by orthology.

## Reaction sequence 1
(1) L-Glutamine => Carbamoyl phosphate. 2 ATP + L-Glutamine + HCO3- + H2O <=> 2 ADP + Orthophosphate + L-Glutamate + Carbamoyl phosphate (R00575, EC 6.3.5.5). Catalysed by carbamoyl-phosphate synthase large subunit: carB (SPUCDC_0072); carbamoyl-phosphate synthase small subunit: carA (SPUCDC_0071).
(2) Carbamoyl phosphate => N-Carbamoyl-L-aspartate. Carbamoyl phosphate + L-Aspartate <=> Orthophosphate + N-Carbamoyl-L-aspartate (R01397, EC 2.1.3.2). Catalysed by aspartate carbamoyltransferase catalytic subunit: pyrB (SPUCDC_4421); aspartate carbamoyltransferase regulatory subunit: pyrI (SPUCDC_4420).
(3) N-Carbamoyl-L-aspartate <=> (S)-Dihydroorotate. (S)-Dihydroorotate + H2O <=> N-Carbamoyl-L-aspartate (R01993, EC 3.5.2.3). Catalysed by dihydroorotase: pyrC (SPUCDC_0963), SPUCDC_4404.
(4) (S)-Dihydroorotate <=> Orotate. (S)-Dihydroorotate + Quinone <=> Orotate + Hydroquinone (R01868, EC 1.3.5.2). Catalysed by dihydroorotate dehydrogenase: pyrD (SPUCDC_1983).
(5) Orotate + 5-Phospho-alpha-D-ribose 1-diphosphate <=> Orotidine 5'-phosphate. Orotidine 5'-phosphate + Diphosphate <=> Orotate + 5-Phospho-alpha-D-ribose 1-diphosphate (R01870, EC 2.4.2.10). Catalysed by orotate phosphoribosyltransferase: pyrE (SPUCDC_3817).
(6) Orotidine 5'-phosphate => UMP. Orotidine 5'-phosphate <=> UMP + CO2 (R00965, EC 4.1.1.23). Catalysed by orotidine-5'-phosphate decarboxylase: pyrF (SPUCDC_1517).

## Reaction sequence 2
(1) UDP => dUDP. dUDP + Thioredoxin disulfide + H2O <=> Thioredoxin + UDP (R02018, EC 1.17.4.1). Catalysed by ribonucleoside-diphosphate reductase alpha chain: nrdA (SPUCDC_0614), nrdE (SPUCDC_2790); ribonucleoside-diphosphate reductase beta chain: nrdB (SPUCDC_0613), nrdF (SPUCDC_2791).
(2) dUDP <=> dUTP. ATP + dUDP <=> ADP + dUTP (R02331, EC 2.7.4.6). Catalysed by nucleoside-diphosphate kinase: ndk (SPUCDC_0352).
(3) dUTP => dUMP. dUTP + H2O <=> dUMP + Diphosphate (R02100, EC 3.6.1.23). Catalysed by dUTP diphosphatase: dut (SPUCDC_3819).
(4) dUMP => dTMP. dUMP + 5,10-Methylenetetrahydrofolate <=> Dihydrofolate + dTMP (R02101, EC 2.1.1.45). Catalysed by thymidylate synthase: thyA (SPUCDC_2996).
(5) dTMP => dTDP. ATP + dTMP <=> ADP + dTDP (R02094, EC 2.7.4.9). Catalysed by dTMP kinase: tmk (SPUCDC_1001).
(6) dTDP <=> dTTP. ATP + dTDP <=> ADP + dTTP (R02093, EC 2.7.4.6). Catalysed by nucleoside-diphosphate kinase: ndk.

## Reaction sequence 3
(1) UMP <=> UDP. ATP + UMP <=> ADP + UDP (R00158, EC 2.7.4.22). Catalysed by uridylate kinase: pyrH (SPUCDC_0237).
(2) UDP <=> UTP. ATP + UDP <=> ADP + UTP (R00156, EC 2.7.4.6). Catalysed by nucleoside-diphosphate kinase: ndk.
(3) UTP => CTP. ATP + UTP + Ammonia <=> ADP + Orthophosphate + CTP (R00571, EC 6.3.4.2). Catalysed by CTP synthase: pyrG (SPUCDC_2941). Alternatively: ATP + UTP + L-Glutamine + H2O <=> ADP + Orthophosphate + CTP + L-Glutamate (R00573, EC 6.3.4.2). Catalysed by CTP synthase: pyrG.
(4) CTP <=> CDP. ATP + CDP <=> ADP + CTP (R00570, EC 2.7.4.6). Catalysed by nucleoside-diphosphate kinase: ndk.

## Reaction sequence 4
(1) ADP => dADP. dADP + Thioredoxin disulfide + H2O <=> Thioredoxin + ADP (R02017, EC 1.17.4.1). Catalysed by ribonucleoside-diphosphate reductase alpha chain: nrdA, nrdE; ribonucleoside-diphosphate reductase beta chain: nrdB, nrdF.
(2) dADP => dATP. ATP + dADP <=> ADP + dATP (R01137, EC 2.7.4.6). Catalysed by nucleoside-diphosphate kinase: ndk.
(3) New starting compound: GDP => dGDP. dGDP + Thioredoxin disulfide + H2O <=> GDP + Thioredoxin (R02019, EC 1.17.4.1). Catalysed by ribonucleoside-diphosphate reductase alpha chain: nrdA, nrdE; ribonucleoside-diphosphate reductase beta chain: nrdB, nrdF.
(4) dGDP => dGTP. ATP + dGDP <=> ADP + dGTP (R01857, EC 2.7.4.6). Catalysed by nucleoside-diphosphate kinase: ndk.
(5) New starting compound: CDP => dCDP. dCDP + Thioredoxin disulfide + H2O <=> Thioredoxin + CDP (R02024, EC 1.17.4.1). Catalysed by ribonucleoside-diphosphate reductase alpha chain: nrdA, nrdE; ribonucleoside-diphosphate reductase beta chain: nrdB, nrdF.
(6) dCDP <=> dCTP. ATP + dCDP <=> ADP + dCTP (R02326, EC 2.7.4.6). Catalysed by nucleoside-diphosphate kinase: ndk.
(7) New starting compound: UDP => dUDP. Reaction R02018 (nrdA, nrdE, nrdB, nrdF), as in step 1 of reaction sequence 2.
(8) dUDP <=> dUTP. Reaction R02331 (ndk), as in step 2 of reaction sequence 2.

## Further reactions
  Uracil <=> 5,6-Dihydrouracil. 5,6-Dihydrouracil + NAD+ <=> Uracil + NADH + H+ (R00977, EC 1.3.1.1). Catalysed by dihydropyrimidine dehydrogenase (NAD+) subunit PreT: SPUCDC_0703; dihydropyrimidine dehydrogenase (NAD+) subunit PreA: yeiA (SPUCDC_0702).
  Thymine <=> (R)-5,6-Dihydrothymine. (R)-5,6-Dihydrothymine + NAD+ <=> Thymine + NADH + H+ (R11026, EC 1.3.1.1). Catalysed by dihydropyrimidine dehydrogenase (NAD+) subunit PreT: SPUCDC_0703; dihydropyrimidine dehydrogenase (NAD+) subunit PreA: yeiA.
  3-Oxopropanoate => 3-Hydroxypropanoate. 3-Hydroxypropanoate + NADP+ <=> 3-Oxopropanoate + NADPH + H+ (R09289, EC 1.1.1.-). Catalysed by 3-hydroxy acid dehydrogenase / malonic semialdehyde reductase: ydfG (SPUCDC_1328).
  Uracil => UMP. UMP + Diphosphate <=> Uracil + 5-Phospho-alpha-D-ribose 1-diphosphate (R00966, EC 2.4.2.9). Catalysed by uracil phosphoribosyltransferase: upp (SPUCDC_0380).
  UMP => Uridine. UMP + H2O <=> Uridine + Orthophosphate (R00963, EC 3.1.3.5, 3.1.3.-). Catalysed by 5'-nucleotidase: nagD (SPUCDC_2270); 5'/3'-nucleotidase: surE (SPUCDC_2912); pyrimidine 5'-nucleotidase: SPUCDC_4535; 5'-nucleotidase / UDP-sugar diphosphatase: ushA (SPUCDC_2452).
  Uridine => UMP. ATP + Uridine <=> ADP + UMP (R00964, EC 2.7.1.48). Catalysed by uridine kinase: udk (SPUCDC_0773).
  UMP => Uracil. UMP + H2O <=> Uracil + D-Ribose 5-phosphate (R12955, EC 3.2.2.10). Catalysed by pyrimidine/purine-5'-nucleotide nucleosidase: SPUCDC_2963.
  Uridine => UMP. UTP + Uridine <=> UDP + UMP (R00967). Catalysed by uridine kinase: udk.
  Uridine => UMP. GTP + Uridine <=> GDP + UMP (R00968, EC 2.7.1.48). Catalysed by uridine kinase: udk.
  Uridine => UMP. ITP + Uridine <=> IDP + UMP (R00970). Catalysed by uridine kinase: udk.
  Uridine => Uracil. Uridine + H2O <=> Uracil + D-Ribose (R01080, EC 3.2.2.3, 3.2.2.8). Catalysed by pyrimidine-specific ribonucleoside hydrolase: ybeK (SPUCDC_2285); non-specific riboncleoside hydrolase: rihC (SPUCDC_0055).
  Uridine <=> Uracil. Uridine + Orthophosphate <=> Uracil + alpha-D-Ribose 1-phosphate (R01876, EC 2.4.2.2, 2.4.2.3). Catalysed by uridine phosphorylase: udp (SPUCDC_3449); purine/pyrimidine-nucleoside phosphorylase: SPUCDC_2566.
  Uridine => UMP. dGTP + Uridine <=> dGDP + UMP (R01880). Catalysed by uridine kinase: udk.
  Uridine => UMP. dTTP + Uridine <=> dTDP + UMP (R02097). Catalysed by uridine kinase: udk.
  Uridine => UMP. dCTP + Uridine <=> dCDP + UMP (R02327). Catalysed by uridine kinase: udk.
  Uridine => UMP. dUTP + Uridine <=> dUDP + UMP (R02332). Catalysed by uridine kinase: udk.
  dUMP => dUDP. ATP + dUMP <=> ADP + dUDP (R02098, EC 2.7.4.9). Catalysed by dTMP kinase: tmk.
  dUMP => Deoxyuridine. dUMP + H2O <=> Deoxyuridine + Orthophosphate (R02102, EC 3.1.3.5, 3.1.3.89, 3.1.3.-). Catalysed by 5'-nucleotidase: nagD; 5'/3'-nucleotidase: surE; 5'-deoxynucleotidase: SPUCDC_0556; pyrimidine 5'-nucleotidase: SPUCDC_4535; 5'-nucleotidase / UDP-sugar diphosphatase: ushA.
  Deoxyuridine => dUMP. ATP + Deoxyuridine <=> ADP + dUMP (R02099, EC 2.7.1.21). Catalysed by thymidine kinase: tdk (SPUCDC_1564).
  Deoxyuridine <=> Uracil. Deoxyuridine + Orthophosphate <=> Uracil + 2-Deoxy-D-ribose 1-phosphate (R02484, EC 2.4.2.3, 2.4.2.4). Catalysed by uridine phosphorylase: udp; thymidine phosphorylase: deoA (SPUCDC_4545).
  dTMP => Thymidine. dTMP + H2O <=> Thymidine + Orthophosphate (R01569, EC 3.1.3.5, 3.1.3.89, 3.1.3.-). Catalysed by 5'-nucleotidase: nagD; 5'/3'-nucleotidase: surE; 5'-deoxynucleotidase: SPUCDC_0556; pyrimidine 5'-nucleotidase: SPUCDC_4535; 5'-nucleotidase / UDP-sugar diphosphatase: ushA.
  Thymidine => dTMP. ATP + Thymidine <=> ADP + dTMP (R01567, EC 2.7.1.21). Catalysed by thymidine kinase: tdk.
  dTMP => Thymine. dTMP + H2O <=> Thymine + 2-Deoxy-D-ribose 1-phosphate (R12956, EC 3.2.2.10). Catalysed by pyrimidine/purine-5'-nucleotide nucleosidase: SPUCDC_2963.
  Thymidine <=> Thymine + 2-Deoxy-D-ribose 1-phosphate. Thymidine + Orthophosphate <=> Thymine + 2-Deoxy-D-ribose 1-phosphate (R01570, EC 2.4.2.2, 2.4.2.4). Catalysed by thymidine phosphorylase: deoA; purine/pyrimidine-nucleoside phosphorylase: SPUCDC_2566.
  dTTP => dTMP. dTTP + H2O <=> dTMP + Diphosphate (R11323, EC 3.6.1.9, 3.6.1.-). Catalysed by nucleoside triphosphate diphosphatase: SPUCDC_2942; nucleoside triphosphate pyrophosphatase: SPUCDC_3367.
  UTP => UMP. UTP + H2O <=> UMP + Diphosphate (R00662, EC 3.6.1.9, 3.6.1.-). Catalysed by nucleoside triphosphate diphosphatase: SPUCDC_2942; nucleoside triphosphate pyrophosphatase: SPUCDC_3367; UTP pyrophosphatase: SPUCDC_3220.
  UTP => dUTP. UTP + Formate <=> dUTP + CO2 + H2O (R11635, EC 1.1.98.6). Catalysed by ribonucleoside-triphosphate reductase (formate): nrdD (SPUCDC_4411).
  CTP => CMP. CTP + H2O <=> CMP + Diphosphate (R00515, EC 3.6.1.65, 3.6.1.9, 3.6.1.-). Catalysed by nucleoside triphosphate diphosphatase: SPUCDC_2942; nucleoside triphosphate pyrophosphatase: SPUCDC_3367; (d)CTP diphosphatase: SPUCDC_1115.
  CMP => Cytosine. CMP + H2O <=> Cytosine + D-Ribose 5-phosphate (R00510, EC 3.2.2.10). Catalysed by pyrimidine/purine-5'-nucleotide nucleosidase: SPUCDC_2963.
  Cytosine => Uracil. Cytosine + H2O <=> Uracil + Ammonia (R00974, EC 3.5.4.1). Catalysed by cytosine/creatinine deaminase: SPUCDC_3330.
  Cytosine <=> Cytidine. Cytidine + Orthophosphate <=> Cytosine + alpha-D-Ribose 1-phosphate (R02296, EC 2.4.2.2). Catalysed by purine/pyrimidine-nucleoside phosphorylase: SPUCDC_2566.
  Cytidine => CMP. ATP + Cytidine <=> ADP + CMP (R00513, EC 2.7.1.48). Catalysed by uridine kinase: udk.
  CMP => Cytidine. CMP + H2O <=> Cytidine + Orthophosphate (R00511, EC 3.1.3.5, 3.1.3.-). Catalysed by 5'-nucleotidase: nagD; 5'/3'-nucleotidase: surE; pyrimidine 5'-nucleotidase: SPUCDC_4535; 5'-nucleotidase / UDP-sugar diphosphatase: ushA.
  Cytidine => CMP. UTP + Cytidine <=> UDP + CMP (R00516). Catalysed by uridine kinase: udk.
  CMP <=> CDP. ATP + CMP <=> ADP + CDP (R00512, EC 2.7.4.25). Catalysed by CMP/dCMP kinase: cmk (SPUCDC_2013).
  dCTP => dCMP. dCTP + H2O <=> dCMP + Diphosphate (R01668, EC 3.6.1.65). Catalysed by (d)CTP diphosphatase: SPUCDC_1115.
  dCMP => Deoxycytidine. dCMP + H2O <=> Deoxycytidine + Orthophosphate (R01664, EC 3.1.3.5, 3.1.3.89, 3.1.3.-). Catalysed by 5'-nucleotidase: nagD; 5'/3'-nucleotidase: surE; 5'-deoxynucleotidase: SPUCDC_0556; pyrimidine 5'-nucleotidase: SPUCDC_4535; 5'-nucleotidase / UDP-sugar diphosphatase: ushA.
  dCMP <=> dCDP. ATP + dCMP <=> ADP + dCDP (R01665, EC 2.7.4.25). Catalysed by CMP/dCMP kinase: cmk.
  2'-Deoxy-5-hydroxymethylcytidine-5'-diphosphate => 2'-Deoxy-5-hydroxymethylcytidine-5'-triphosphate. 2'-Deoxy-5-hydroxymethylcytidine-5'-diphosphate + ATP <=> 2'-Deoxy-5-hydroxymethylcytidine-5'-triphosphate + ADP (R00139, EC 2.7.4.6). Catalysed by nucleoside-diphosphate kinase: ndk.
  Deoxycytidine => Deoxyuridine. Deoxycytidine + H2O <=> Deoxyuridine + Ammonia (R02485, EC 3.5.4.5). Catalysed by cytidine deaminase: cdd (SPUCDC_0706).
  dCTP => dUTP. dCTP + H2O <=> dUTP + Ammonia (R02325, EC 3.5.4.13). Catalysed by dCTP deaminase: dcd (SPUCDC_0774).
  Cytidine => CMP. GTP + Cytidine <=> GDP + CMP (R00517, EC 2.7.1.48). Catalysed by uridine kinase: udk.
  Cytidine => CMP. dATP + Cytidine <=> dADP + CMP (R01548). Catalysed by uridine kinase: udk.
  Cytidine => Uridine. Cytidine + H2O <=> Uridine + Ammonia (R01878, EC 3.5.4.5). Catalysed by cytidine deaminase: cdd.
  Cytidine => CMP. dGTP + Cytidine <=> dGDP + CMP (R02091). Catalysed by uridine kinase: udk.
  Cytidine => Cytosine. Cytidine + H2O <=> Cytosine + D-Ribose (R02137, EC 3.2.2.8). Catalysed by pyrimidine-specific ribonucleoside hydrolase: ybeK; non-specific riboncleoside hydrolase: rihC.
  Cytidine => CMP. dCTP + Cytidine <=> dCDP + CMP (R02371). Catalysed by uridine kinase: udk.
  Cytidine => CMP. dUTP + Cytidine <=> dUDP + CMP (R02372). Catalysed by uridine kinase: udk.
  CTP => dCTP. CTP + Formate <=> dCTP + CO2 + H2O (R11636, EC 1.1.98.6). Catalysed by ribonucleoside-triphosphate reductase (formate): nrdD.
  5-Methylcytosine => Thymine. 5-Methylcytosine + H2O <=> Thymine + Ammonia (R01411, EC 3.5.4.1). Catalysed by cytosine/creatinine deaminase: SPUCDC_3330.
  2',3'-Cyclic UMP => 3'-UMP. 2',3'-Cyclic UMP + H2O <=> 3'-UMP (R03538, EC 3.1.4.16). Catalysed by 2',3'-cyclic-nucleotide 2'-phosphodiesterase / 3'-nucleotidase: cpdB (SPUCDC_4381).
  3'-UMP => Uridine. 3'-UMP + H2O <=> Uridine + Orthophosphate (R01877, EC 3.1.3.6). Catalysed by 2',3'-cyclic-nucleotide 2'-phosphodiesterase / 3'-nucleotidase: cpdB; 5'/3'-nucleotidase: surE.
  2',3'-Cyclic CMP => 3'-CMP. 2',3'-Cyclic CMP + H2O <=> 3'-CMP (R03929, EC 3.1.4.16). Catalysed by 2',3'-cyclic-nucleotide 2'-phosphodiesterase / 3'-nucleotidase: cpdB.
  3'-CMP => Cytidine. 3'-CMP + H2O <=> Cytidine + Orthophosphate (R02370, EC 3.1.3.6). Catalysed by 2',3'-cyclic-nucleotide 2'-phosphodiesterase / 3'-nucleotidase: cpdB; 5'/3'-nucleotidase: surE.

The pathway described above: Pyrimidine metabolism - Salmonella enterica subsp. enterica serovar Gallinarum/pullorum CDC1983-67
KEGG pathway sega00240
Class: Metabolism > Nucleotide metabolism

## Modules complete in this genome
  De novo pyrimidine biosynthesis, glutamine (+ PRPP) => UMP (M00051)
  Pyrimidine ribonucleotide biosynthesis, UMP => UDP/UTP,CDP/CTP (M00052)
  Deoxyribonucleotide biosynthesis, ADP/GDP/CDP/UDP => dATP/dGTP/dCTP/dUTP (M00053)
  Pyrimidine deoxyribonucleotide biosynthesis, UDP => dTTP (M00938)
